One subsystem of Path2Models BMID000000141954, a genome-scale metabolic model of Salmonella typhimurium (strain 4/74): 1 reaction and 1 gene.
The model assigns no subsystems; reactions are grouped by the KEGG pathway of their KEGG reaction, so a group may be only a fragment of its pathway. Arrows are two-way because the pipeline did not curate directions.

1. Acetyl-CoA:acetyl-CoA C-acetyltransferase, EC 2.3.1.16, 2.3.1.9
   CoA + acetoacetyl-CoA(4-) <=> 2 acetyl-CoA(4-)  (intracellular)
   Genes: STM474_3166

Subsystem: Synthesis and degradation of ketone bodies